Valine, leucine and isoleucine degradation - Elizabethkingia anophelis FMS-007
KEGG pathway emn00280
Organism: Elizabethkingia anophelis FMS-007 (Prokaryotes > Bacteria > Bacteroidota > Elizabethkingia)
Projected from a reference pathway through KEGG orthologs, so not all of it need apply to this organism.
Class: Metabolism > Amino acid metabolism

Propanoyl-CoA metabolism, propanoyl-CoA => succinyl-CoA (module M00741, partly present)
(1) Propanoyl-CoA => (S)-Methylmalonyl-CoA. Reaction R01859. No gene is listed for this step.
(2) (S)-Methylmalonyl-CoA <=> (R)-Methylmalonyl-CoA. (R)-Methylmalonyl-CoA <=> (S)-Methylmalonyl-CoA (R02765, EC 5.1.99.1). Catalysed by methylmalonyl-CoA/ethylmalonyl-CoA epimerase: M876_12275.
(3) (R)-Methylmalonyl-CoA <=> Succinyl-CoA (R00833, EC 5.4.99.2). Catalysed by methylmalonyl-CoA mutase: M876_08300, M876_16375.

Further reactions
* L-Leucine <=> 4-Methyl-2-oxopentanoate. L-Leucine + 2-Oxoglutarate <=> 4-Methyl-2-oxopentanoate + L-Glutamate (R01090, EC 2.6.1.42). Catalysed by branched-chain amino acid aminotransferase: M876_07260.
* 4-Methyl-2-oxopentanoate + Thiamin diphosphate => 3-Methyl-1-hydroxybutyl-ThPP. 4-Methyl-2-oxopentanoate + Thiamin diphosphate <=> 3-Methyl-1-hydroxybutyl-ThPP + CO2 (R07601, EC 1.2.4.4). Catalysed by 2-oxoisovalerate dehydrogenase E1 component: M876_10610.
* 3-Methyl-1-hydroxybutyl-ThPP + Enzyme N6-(lipoyl)lysine <=> [Dihydrolipoyllysine-residue (2-methylpropanoyl)transferase] S-(3-methylbutanoyl)dihydrolipoyllysine + Thiamin diphosphate (R07602, EC 1.2.4.4). Catalysed by 2-oxoisovalerate dehydrogenase E1 component: M876_10610.
* Enzyme N6-(dihydrolipoyl)lysine => Enzyme N6-(lipoyl)lysine. Enzyme N6-(dihydrolipoyl)lysine + NAD+ <=> Enzyme N6-(lipoyl)lysine + NADH + H+ (R07618, EC 1.8.1.4). Catalysed by dihydrolipoyl dehydrogenase: M876_02805, M876_09045, M876_09745.
* 3-Methylcrotonyl-CoA => 3-Methylglutaconyl-CoA. ATP + 3-Methylcrotonyl-CoA + HCO3- <=> ADP + Orthophosphate + 3-Methylglutaconyl-CoA (R04138, EC 6.4.1.4). Catalysed by 3-methylcrotonyl-CoA carboxylase beta subunit: M876_00690.
* (S)-3-Hydroxy-3-methylglutaryl-CoA => Acetoacetate. (S)-3-Hydroxy-3-methylglutaryl-CoA <=> Acetyl-CoA + Acetoacetate (R01360, EC 4.1.3.4). Catalysed by hydroxymethylglutaryl-CoA lyase: M876_17995.
* 3-Methyl-2-oxobutanoic acid + Thiamin diphosphate => 2-Methyl-1-hydroxypropyl-ThPP. 3-Methyl-2-oxobutanoic acid + Thiamin diphosphate <=> 2-Methyl-1-hydroxypropyl-ThPP + CO2 (R07599, EC 1.2.4.4). Catalysed by 2-oxoisovalerate dehydrogenase E1 component: M876_10610.
* 2-Methyl-1-hydroxypropyl-ThPP + Enzyme N6-(lipoyl)lysine <=> [Dihydrolipoyllysine-residue (2-methylpropanoyl)transferase] S-(2-methylpropanoyl)dihydrolipoyllysine + Thiamin diphosphate (R07600, EC 1.2.4.4). Catalysed by 2-oxoisovalerate dehydrogenase E1 component: M876_10610.
* (S)-3-Methyl-2-oxopentanoic acid + Thiamin diphosphate => 2-Methyl-1-hydroxybutyl-ThPP. (S)-3-Methyl-2-oxopentanoic acid + Thiamin diphosphate <=> 2-Methyl-1-hydroxybutyl-ThPP + CO2 (R07603, EC 1.2.4.4). Catalysed by 2-oxoisovalerate dehydrogenase E1 component: M876_10610.
* Enzyme N6-(lipoyl)lysine + 2-Methyl-1-hydroxybutyl-ThPP => [Dihydrolipoyllysine-residue (2-methylpropanoyl)transferase] S-(2-methylbutanoyl)dihydrolipoyllysine + Thiamin diphosphate. 2-Methyl-1-hydroxybutyl-ThPP + Enzyme N6-(lipoyl)lysine <=> [Dihydrolipoyllysine-residue (2-methylpropanoyl)transferase] S-(2-methylbutanoyl)dihydrolipoyllysine + Thiamin diphosphate (R07604, EC 1.2.4.4). Catalysed by 2-oxoisovalerate dehydrogenase E1 component: M876_10610.
* (2S,3S)-3-Hydroxy-2-methylbutanoyl-CoA <=> 2-Methylacetoacetyl-CoA. (2S,3S)-3-Hydroxy-2-methylbutanoyl-CoA + NAD+ <=> 2-Methylacetoacetyl-CoA + NADH + H+ (R04203, EC 1.1.1.35). Catalysed by 3-hydroxyacyl-CoA dehydrogenase: M876_02675.
* 2-Methylacetoacetyl-CoA => Propanoyl-CoA + Acetyl-CoA. Propanoyl-CoA + Acetyl-CoA <=> CoA + 2-Methylacetoacetyl-CoA (R00927, EC 2.3.1.16). Catalysed by acetyl-CoA acyltransferase: M876_08235.
* Acetyl-CoA <=> Acetoacetyl-CoA. 2 Acetyl-CoA <=> CoA + Acetoacetyl-CoA (R00238, EC 2.3.1.16, 2.3.1.9). Catalysed by acetyl-CoA C-acetyltransferase: M876_02800, M876_02815, M876_08365; acetyl-CoA acyltransferase: M876_08235.
* Acetyl-CoA + Acetoacetyl-CoA => (S)-3-Hydroxy-3-methylglutaryl-CoA. (S)-3-Hydroxy-3-methylglutaryl-CoA + CoA <=> Acetyl-CoA + H2O + Acetoacetyl-CoA (R01978, EC 2.3.3.10). Catalysed by hydroxymethylglutaryl-CoA synthase: M876_12820.
* Acetoacetate <=> Acetoacetyl-CoA. Succinyl-CoA + Acetoacetate <=> Succinate + Acetoacetyl-CoA (R00410, EC 2.8.3.5). Catalysed by 3-oxoacid CoA-transferase subunit A: M876_07230; 3-oxoacid CoA-transferase subunit B: M876_07225.
* L-Valine <=> 3-Methyl-2-oxobutanoic acid. L-Valine + 2-Oxoglutarate <=> 3-Methyl-2-oxobutanoic acid + L-Glutamate (R01214, EC 2.6.1.42). Catalysed by branched-chain amino acid aminotransferase: M876_07260.
* L-Isoleucine <=> (S)-3-Methyl-2-oxopentanoic acid. L-Isoleucine + 2-Oxoglutarate <=> (S)-3-Methyl-2-oxopentanoic acid + L-Glutamate (R02199, EC 2.6.1.42). Catalysed by branched-chain amino acid aminotransferase: M876_07260.
